AGORA 1.03 Rothia aeria F0474: beta-Alanine metabolism
Organism: Rothia aeria F0474
4 reactions and 3 genes.

1. Aminobutyraldehyde Dehydrogenase, EC 1.2.1.-, 1.2.1.19, 1.2.1.3
   4-Aminobutanal + H2O + NAD+ -> 4-Aminobutanoate + 2 H+ + NADH  (cytosol)
   Genes: g.24422.CDS.990 or g.24422.CDS.20 or g.24422.CDS.945

2. 4-Aminobutyraldehyde:nad[c]+ oxidoreductase
   4-Aminobutanal + H2O + NADP+ <-> 4-Aminobutanoate + 2 H+ + NADPH  (cytosol)
   Genes: g.24422.CDS.990

3. Beta-Aminopropion Aldehyde:NAD+ Oxidoreductase
   beta-Aminopropion aldehyde + H2O + NAD+ -> beta-alanine + 2 H+ + NADH  (cytosol)
   Genes: g.24422.CDS.990

4. B-alanine-pyruvate aminotransferase, EC 2.6.1.18
   beta-alanine + pyruvate <-> L-alanine + 3-oxopropanoate  (cytosol)
   Genes: unknown gene

Genes: g.24422.CDS.990, g.24422.CDS.20, g.24422.CDS.945